Ec_iAF1260 (sousamd/optimModels): Tyrosine  Tryptophan  and Phenylalanine Metabolism
Organism: Escherichia coli str. K-12 substr. MG1655
22 reactions and 24 genes.

- D Erythrose 4 phosphate + H2O + Phosphoenolpyruvate => 2 Dehydro 3 deoxy D arabino heptonate 7 phosphate + Phosphate in the cytosol. 3 deoxy D arabino heptulosonate 7 phosphate synthetase (EC 4.1.2.15), encoded by aroF or aroG or aroH.
- 2 Dehydro 3 deoxy D arabino heptonate 7 phosphate => 3 Dehydroquinate + Phosphate in the cytosol. 3 dehydroquinate synthase (EC 4.2.3.4), encoded by aroB.
- 3 Dehydroquinate => 3 Dehydroshikimate + H2O in the cytosol. 3 dehydroquinate dehydratase irreversible (EC 4.2.1.10), encoded by aroD.
- 3 Dehydroshikimate + H + Nicotinamide adenine dinucleotide phosphate reduced <=> NADP+ + Shikimate in the cytosol. shikimate dehydrogenase (EC 1.1.1.25), encoded by ydiB or aroE.
- ATP + Shikimate => ADP + H + Shikimate 5 phosphate in the cytosol. shikimate kinase (EC 2.7.1.71), encoded by aroK or aroL.
- Phosphoenolpyruvate + Shikimate 5 phosphate <=> 5 O 1 Carboxyvinyl 3 phosphoshikimate + Phosphate in the cytosol. 3 phosphoshikimate 1 carboxyvinyltransferase (EC 2.5.1.19), encoded by aroA.
- 5 O 1 Carboxyvinyl 3 phosphoshikimate => chorismate + Phosphate in the cytosol. chorismate synthase (EC 4.2.3.5), encoded by aroC.
- chorismate + L Glutamine => Anthranilate + L Glutamate + H + Pyruvate in the cytosol. anthranilate synthase (EC 4.1.3.27), encoded by trpD and trpE.
- Acetyl CoA + Anthranilate => N Acetylanthranilate + CoA in the cytosol. acetyl CoAanthranilate acetyltransferase (EC 2.3.1.118), encoded by nhoA.
- Anthranilate + 5 Phospho alpha D ribose 1 diphosphate => Diphosphate + N 5 Phospho D ribosyl anthranilate in the cytosol. anthranilate phosphoribosyltransferase (EC 2.4.2.18), encoded by trpD.
- N 5 Phospho D ribosyl anthranilate => 1 2 Carboxyphenylamino 1 deoxy D ribulose 5 phosphate in the cytosol. phosphoribosylanthranilate isomerase irreversible (EC 5.3.1.24), encoded by trpC.
- 1 2 Carboxyphenylamino 1 deoxy D ribulose 5 phosphate + H => C 3 Indolyl glycerol 3 phosphate + CO2 + H2O in the cytosol. indole 3 glycerol phosphate synthase (EC 4.1.1.48), encoded by trpC.
- C 3 Indolyl glycerol 3 phosphate + L Serine => Glyceraldehyde 3 phosphate + H2O + L Tryptophan in the cytosol. tryptophan synthase indoleglycerol phosphate (EC 4.2.1.20), encoded by trpA and trpB.
- H2O + L Tryptophan <=> Indole + Ammonium + Pyruvate in the cytosol. Tryptophanase L tryptophan (EC 4.1.99.1), encoded by tnaA.
- Indole + L Serine => H2O + L Tryptophan in the cytosol. tryptophan synthase indole (EC 4.2.1.20), encoded by trpA and trpB.
- C 3 Indolyl glycerol 3 phosphate => Glyceraldehyde 3 phosphate + Indole in the cytosol. tryptophan synthase indoleglycerol phosphate (EC 4.2.1.20), encoded by trpA and trpB.
- 2 Oxoglutarate + L Phenylalanine <=> L Glutamate + Phenylpyruvate in the cytosol. phenylalanine transaminase (EC 2.6.1.58), encoded by ilvE or aspC or tyrB.
- 2 Oxoglutarate + L Tyrosine <=> 3 4 Hydroxyphenyl pyruvate + L Glutamate in the cytosol. tyrosine transaminase (EC 2.6.1.5), encoded by tyrB or aspC.
- chorismate => Prephenate in the cytosol. chorismate mutase (EC 5.4.99.5), encoded by pheA or tyrA.
- NAD+ + Prephenate => 3 4 Hydroxyphenyl pyruvate + CO2 + Nicotinamide adenine dinucleotide reduced in the cytosol. prephenate dehydrogenase (EC 1.3.1.12), encoded by tyrA.
- H + Prephenate => CO2 + H2O + Phenylpyruvate in the cytosol. prephenate dehydratase (EC 4.2.1.51), encoded by pheA.
- H2O + Phosphotyrosine => Phosphate + L Tyrosine in the periplasm. phospho L tyrosine phosphatase periplasmic, encoded by aphA.

Genes: nhoA, trpD, trpE, pheA, tyrA, aroC, aroF, aroG, aroH, aroB, aroD, trpC, ilvE, aspC, tyrB, aroA, ydiB, aroE, aroK, aroL, tnaA, trpA, trpB, aphA